AGORA2 Streptococcus pneumoniae SPN7465: Transport, extracellular
Organism: Streptococcus pneumoniae SPN7465
142 reactions and 119 genes.

1. 4-aminobenzoic acid transport via proton symport (4ABZt2)
   4-Aminobenzoate [extracellular space] + H+ [extracellular space] -> 4-Aminobenzoate [cytosol] + H+ [cytosol]

2. Acetaldehyde Reversible Transport (ACALDt)
   Acetaldehyde [extracellular space] <-> Acetaldehyde [cytosol]

3. N-acetylglucosamine transport via proton symport irreversible (ACGAMt2)
   N-acetyl-D-glucosamine [extracellular space] + H+ [extracellular space] -> N-acetyl-D-glucosamine [cytosol] + H+ [cytosol]

4. N-Acetyl-D-glucosamine transport via PEP:Pyr PTS (ACGApts), EC 2.7.1.69
   N-acetyl-D-glucosamine [extracellular space] + Phosphoenolpyruvate [cytosol] -> N-acetyl-D-glucosamine 6-phosphate(2-) [cytosol] + Pyruvate [cytosol]
   Genes: SPN7465_RS11010 and SPN7465_RS11010 and unknown gene and SPN7465_RS02830

5. N-acetylneuraminic acid uptake via ABC transporter (ACNAMabc)
   N-acetylneuraminate [extracellular space] + ATP [cytosol] + H2O [cytosol] -> N-acetylneuraminate [cytosol] + ADP [cytosol] + H+ [cytosol] + phosphate [cytosol]

6. acetate transporter (ACtr)
   Acetate [extracellular space] <-> Acetate [cytosol]

7. adenine transport in via proton symport (ADEt2)
   Adenine [extracellular space] + H+ [extracellular space] -> Adenine [cytosol] + H+ [cytosol]

8. L-alanyl-L-aspartate transport via ABC system (ALAASPabc)
   L-alanyl-L-aspartate [extracellular space] + ATP [cytosol] + H2O [cytosol] -> ADP [cytosol] + L-alanyl-L-aspartate [cytosol] + H+ [cytosol] + phosphate [cytosol]
   Genes: SPN7465_RS07705 or (SPN7465_RS03795 or SPN7465_RS07715) or (SPN7465_RS12450 or SPN7465_RS07710) or (SPN7465_RS07725 or SPN7465_RS01615 or SPN7465_RS05240 or SPN7465_RS08430 or SPN7465_RS03805 or SPN7465_RS12585)

9. L-alanyl-L-glutamine transport via ABC system (ALAGLNabc)
   L-alanyl-L-glutamine [extracellular space] + ATP [cytosol] + H2O [cytosol] -> ADP [cytosol] + L-alanyl-L-glutamine [cytosol] + H+ [cytosol] + phosphate [cytosol]
   Genes: SPN7465_RS07705 or (SPN7465_RS07715 or SPN7465_RS03795) or (SPN7465_RS07710 or SPN7465_RS12450) or (SPN7465_RS12585 or SPN7465_RS07725 or SPN7465_RS05240 or SPN7465_RS01615 or SPN7465_RS08430 or SPN7465_RS03805)

10. L-alanyl-L-glutamate transport via ABC system (ALAGLUabc)
   L-alanyl-L-glutamate [extracellular space] + ATP [cytosol] + H2O [cytosol] -> ADP [cytosol] + L-alanyl-L-glutamate [cytosol] + H+ [cytosol] + phosphate [cytosol]
   Genes: SPN7465_RS07705 or (SPN7465_RS07715 or SPN7465_RS03795) or (SPN7465_RS12450 or SPN7465_RS07710) or (SPN7465_RS12585 or SPN7465_RS07725 or SPN7465_RS05240 or SPN7465_RS01615 or SPN7465_RS08430 or SPN7465_RS03805)

11. L-alanylglycine transport via ABC system (ALAGLYabc)
   L-alanylglycine [extracellular space] + ATP [cytosol] + H2O [cytosol] -> ADP [cytosol] + L-alanylglycine [cytosol] + H+ [cytosol] + phosphate [cytosol]
   Genes: SPN7465_RS07705 or (SPN7465_RS07715 or SPN7465_RS03795) or (SPN7465_RS12450 or SPN7465_RS07710) or (SPN7465_RS03805 or SPN7465_RS01615 or SPN7465_RS08430 or SPN7465_RS05240 or SPN7465_RS07725 or SPN7465_RS12585)

12. L-alanyl-L-histidine transport via ABC system (ALAHISabc)
   L-alanyl-L-histidine [extracellular space] + ATP [cytosol] + H2O [cytosol] -> ADP [cytosol] + L-alanyl-L-histidine [cytosol] + H+ [cytosol] + phosphate [cytosol]
   Genes: SPN7465_RS07705 or (SPN7465_RS07715 or SPN7465_RS03795) or (SPN7465_RS07710 or SPN7465_RS12450) or (SPN7465_RS07725 or SPN7465_RS03805 or SPN7465_RS01615 or SPN7465_RS08430 or SPN7465_RS05240 or SPN7465_RS12585)

13. L-alanyl-L-leucine transport via ABC system (ALALEUabc)
   L-alanyl-L-leucine [extracellular space] + ATP [cytosol] + H2O [cytosol] -> ADP [cytosol] + L-alanyl-L-leucine [cytosol] + H+ [cytosol] + phosphate [cytosol]
   Genes: SPN7465_RS07705 or (SPN7465_RS07715 or SPN7465_RS03795) or (SPN7465_RS07710 or SPN7465_RS12450) or (SPN7465_RS03805 or SPN7465_RS01615 or SPN7465_RS08430 or SPN7465_RS05240 or SPN7465_RS07725 or SPN7465_RS12585)

14. L-alanyl-L-threonine transport via ABC system (ALATHRabc)
   L-alanyl-L-threonine [extracellular space] + ATP [cytosol] + H2O [cytosol] -> ADP [cytosol] + L-alanyl-L-threonine [cytosol] + H+ [cytosol] + phosphate [cytosol]
   Genes: SPN7465_RS07705 or (SPN7465_RS07715 or SPN7465_RS03795) or (SPN7465_RS12450 or SPN7465_RS07710) or (SPN7465_RS12585 or SPN7465_RS01615 or SPN7465_RS08430 or SPN7465_RS05240 or SPN7465_RS03805 or SPN7465_RS07725)

15. L-Alanine Reversible Transport via Proton Symport (ALAt2r)
   L-alanine [extracellular space] + H+ [extracellular space] <-> L-alanine [cytosol] + H+ [cytosol]

16. arbutin transport via PEP:Pyr PTS (ARBTpts)
   Arbutin [extracellular space] + Phosphoenolpyruvate [cytosol] -> Arbutin 6-phosphate [cytosol] + Pyruvate [cytosol]
   Genes: SPN7465_RS00305 and SPN7465_RS00305 and SPN7465_RS00305 and unknown gene and SPN7465_RS02830

17. L-arabinose transport via ABC system (ARBabc), EC 3.6.3.17
   L-arabinose [extracellular space] + ATP [cytosol] + H2O [cytosol] -> ADP [cytosol] + L-arabinose [cytosol] + H+ [cytosol] + phosphate [cytosol]
   Genes: ((SPN7465_RS07220 or SPN7465_RS07895 or SPN7465_RS07740) and (SPN7465_RS07745 or SPN7465_RS06505) and SPN7465_RS07750) or SPN7465_RS08690

18. L-arginine transport via ABC system (ARGabc), EC 3.6.3.21
   L-arginine [extracellular space] + ATP [cytosol] + H2O [cytosol] -> ADP [cytosol] + L-arginine [cytosol] + H+ [cytosol] + phosphate [cytosol]
   Genes: 869313.3.290_30.peg or 869313.3.995_30.peg

19. Y+Lat2 Utilized Transport (r1667)
   L-arginine [extracellular space] + Ornithine [cytosol] <-> L-arginine [cytosol] + Ornithine [extracellular space]
   Genes: 869313.3.2051.peg

20. L arginine transport in via proton symport (ARGt2)
   L-arginine [extracellular space] + H+ [extracellular space] -> L-arginine [cytosol] + H+ [cytosol]

21. L-asparagine reversible transport via proton symport (ASNt2r)
   L-asparagine [extracellular space] + H+ [extracellular space] <-> L-asparagine [cytosol] + H+ [cytosol]

22. L-aspartate reversible transport via proton symport (ASPt2r)
   L-aspartate [extracellular space] + H+ [extracellular space] <-> L-aspartate [cytosol] + H+ [cytosol]

23. Biotin transport via ABC system (BTNabc)
   ATP [cytosol] + Biotin [extracellular space] + H2O [cytosol] -> ADP [cytosol] + Biotin [cytosol] + H+ [cytosol] + phosphate [cytosol]
   Genes: 869313.3.251_16.peg

24. Calcium transport via proton antiport, irreversible (CAt4i)
   calcium(2+) [extracellular space] + H+ [cytosol] -> calcium(2+) [cytosol] + H+ [extracellular space]

25. cadmium transport out via ABC system (CD2abc1), EC 3.6.3.3, 3.6.3.46
   ATP [cytosol] + Cadmium [cytosol] + H2O [cytosol] -> ADP [cytosol] + Cadmium [extracellular space] + H+ [cytosol] + phosphate [cytosol]
   Genes: SPN7465_RS00995 or SPN7465_RS09770

26. cadmium transport out via antiport, reversible (CD2t6r)
   Cadmium [cytosol] + H+ [extracellular space] + potassium [extracellular space] <-> Cadmium [extracellular space] + H+ [cytosol] + potassium [cytosol]
   Genes: SPN7465_RS07550

27. potassium transport via uniport reversible (facilitated diffusion) (Kt1r)
   potassium [extracellular space] <-> potassium [cytosol]

28. potassium proton antiporter irreversible (Kt3)
   H+ [extracellular space] + potassium [cytosol] -> H+ [cytosol] + potassium [extracellular space]
   Genes: (SPN7465_RS04770 or SPN7465_RS06555) or (SPN7465_RS06550 or SPN7465_RS04765)

29. Zinc transport out via antiport (ZN2t4)
   H+ [extracellular space] + potassium [extracellular space] + Zinc [cytosol] <-> H+ [cytosol] + potassium [cytosol] + Zinc [extracellular space]
   Genes: SPN7465_RS07550

30. zinc transport via ABC system (ZNabc), EC 3.6.3.5
   ATP [cytosol] + H2O [cytosol] + Zinc [extracellular space] -> ADP [cytosol] + H+ [cytosol] + phosphate [cytosol] + Zinc [cytosol]
   Genes: SPN7465_RS07940 and unknown gene and SPN7465_RS07935

31. cellobiose transport via PEPPyr PTS (CELBpts)
   cellobiose [extracellular space] + Phosphoenolpyruvate [cytosol] -> 6-Phospho-beta-D-glucosyl-(1,4)-D-glucose [cytosol] + Pyruvate [cytosol]
   Genes: ((SPN7465_RS09125 or SPN7465_RS07295 or SPN7465_RS05455 or SPN7465_RS05715) and (SPN7465_RS07315 or SPN7465_RS05445 or SPN7465_RS07290 or SPN7465_RS05705 or SPN7465_RS04795 or SPN7465_RS09115)) or (SPN7465_RS07300 or SPN7465_RS05465 or SPN7465_RS09120 or SPN7465_RS05710)

32. L-cysteinylglycine transport via ABC system (CGLYabc)
   ATP [cytosol] + L-cysteinylglycine [extracellular space] + H2O [cytosol] -> ADP [cytosol] + L-cysteinylglycine [cytosol] + H+ [cytosol] + phosphate [cytosol]
   Genes: SPN7465_RS07705 or (SPN7465_RS03795 or SPN7465_RS07715) or (SPN7465_RS07710 or SPN7465_RS12450) or (SPN7465_RS12585 or SPN7465_RS07725 or SPN7465_RS08430 or SPN7465_RS01615 or SPN7465_RS05240 or SPN7465_RS03805)

33. CO2 Transporter via Diffusion (CO2t)
   CO2 [extracellular space] <-> CO2 [cytosol]

34. cobalt transport in/out via permease (no H+) (COBALTt5)
   Co2+ [cytosol] <-> Co2+ [extracellular space]
   Genes: SPN7465_RS06940

35. L-cysteine transport via ABC system (CYSabc), EC 3.6.3.21
   ATP [cytosol] + L-cysteine [extracellular space] + H2O [cytosol] -> ADP [cytosol] + L-cysteine [cytosol] + H+ [cytosol] + phosphate [cytosol]
   Genes: 869313.3.100_19.peg or 869313.3.1256_19.peg or 869313.3.901_20.peg

36. M-diaminopimelic acid ABC transport (DAPabc)
   meso-2,6-Diaminoheptanedioate [extracellular space] + ATP [cytosol] + H2O [cytosol] -> meso-2,6-Diaminoheptanedioate [cytosol] + ADP [cytosol] + H+ [cytosol] + phosphate [cytosol]

37. Gemcitabine (2,2-difluorodeoxycytidine) Purine nucleoside ABC transporter (DFDCYTDabc)
   ATP [cytosol] + Gemcitabine [extracellular space] + H2O [cytosol] -> ADP [cytosol] + Gemcitabine [cytosol] + H+ [cytosol] + phosphate [cytosol]
   Genes: 869313.3.311_22.peg or 869313.3.312_23.peg or 869313.3.314_25.peg

38. 2,2-Difluorodeoxyuridine export (DFDURIte)
   2,2-Difluorodeoxyuridine [cytosol] -> 2,2-Difluorodeoxyuridine [extracellular space]
   Genes: 869313.3.311_22.peg or 869313.3.312_23.peg or 869313.3.314_25.peg

39. ethanol reversible transport via proton symport (ETOHt2r)
   Ethanol [extracellular space] + H+ [extracellular space] <-> Ethanol [cytosol] + H+ [cytosol]

40. iron (II) transport via ABC system (FE2abc)
   ATP [cytosol] + Fe2+ [extracellular space] + H2O [cytosol] -> ADP [cytosol] + Fe2+ [cytosol] + H+ [cytosol] + phosphate [cytosol]

41. iron (III) transport via ABC system (FE3abc), EC 3.6.3.30
   ATP [cytosol] + Fe3+ [extracellular space] + H2O [cytosol] -> ADP [cytosol] + Fe3+ [cytosol] + H+ [cytosol] + phosphate [cytosol]

42. Folate transport via ECF transporter (FOLabc)
   ATP [cytosol] + Folate [extracellular space] + H2O [cytosol] -> ADP [cytosol] + Folate [cytosol] + H+ [cytosol] + phosphate [cytosol]

43. formate transport via diffusion (FORt)
   Formate [extracellular space] <-> Formate [cytosol]

44. D-fructose transport via PEP:Pyr PTS (FRUpts)
   D-Fructose [extracellular space] + Phosphoenolpyruvate [cytosol] -> D-Fructose 1-phosphate [cytosol] + Pyruvate [cytosol]
   Genes: SPN7465_RS01725 and SPN7465_RS01725 and SPN7465_RS02830 and unknown gene and SPN7465_RS01725

45. Transport of D-Fructose via Uniport (FRUt1r)
   D-Fructose [extracellular space] <-> D-Fructose [cytosol]

46. Galactitol transport via PEP:Pyr PTS (GALTpts)
   galactitol [extracellular space] + Phosphoenolpyruvate [cytosol] -> Galactitol 1-phosphate [cytosol] + Pyruvate [cytosol]
   Genes: SPN7465_RS02830 and unknown genes

47. D-galactose transport via ABC system (GALabc), EC 3.6.3.17
   ATP [cytosol] + D-Galactose [extracellular space] + H2O [cytosol] -> ADP [cytosol] + D-Galactose [cytosol] + H+ [cytosol] + phosphate [cytosol]

48. D-glucosamine transport via PEP:Pyr PTS (GAMpts)
   D-Glucosamine [extracellular space] + Phosphoenolpyruvate [cytosol] -> D-Glucosamine 6-phosphate [cytosol] + Pyruvate [cytosol]
   Genes: SPN7465_RS02830 and unknown gene

49. Glycoaldehydye reversible transport (GCALDt)
   glycolaldehyde [extracellular space] <-> glycolaldehyde [cytosol]

50. glucuronate transport in via proton symport (GLCURt2r)
   D-glucuronate [extracellular space] + H+ [extracellular space] <-> D-glucuronate [cytosol] + H+ [cytosol]

51. D-glucose transport via ABC system (GLCabc), EC 3.6.3.17
   ATP [cytosol] + D-glucose [extracellular space] + H2O [cytosol] -> ADP [cytosol] + D-glucose [cytosol] + H+ [cytosol] + phosphate [cytosol]
   Genes: (SPN7465_RS07750 and (SPN7465_RS07895 or SPN7465_RS07740 or SPN7465_RS07220) and (SPN7465_RS06505 or SPN7465_RS07745)) or SPN7465_RS08690

52. D-glucose transport via PEP:Pyr PTS (GLCpts)
   D-glucose [extracellular space] + Phosphoenolpyruvate [cytosol] -> D-Glucose 6-phosphate [cytosol] + Pyruvate [cytosol]
   Genes: (SPN7465_RS02830 and unknown genes or (SPN7465_RS01125 and SPN7465_RS01125)

53. L-glutamate transport via proton symport, reversible (GLUt2r)
   L-glutamate [extracellular space] + H+ [extracellular space] <-> L-glutamate [cytosol] + H+ [cytosol]

54. Glycyl-L-asparagine transport via ABC system (GLYASNabc)
   ATP [cytosol] + Glycyl-L-asparagine [extracellular space] + H2O [cytosol] -> ADP [cytosol] + Glycyl-L-asparagine [cytosol] + H+ [cytosol] + phosphate [cytosol]
   Genes: SPN7465_RS07705 or (SPN7465_RS03795 or SPN7465_RS07715) or (SPN7465_RS12450 or SPN7465_RS07710) or (SPN7465_RS12585 or SPN7465_RS07725 or SPN7465_RS01615 or SPN7465_RS08430 or SPN7465_RS05240 or SPN7465_RS03805)

55. Glycyl-L-aspartate transport via ABC system (GLYASPabc)
   ATP [cytosol] + Glycyl-L-aspartate [extracellular space] + H2O [cytosol] -> ADP [cytosol] + Glycyl-L-aspartate [cytosol] + H+ [cytosol] + phosphate [cytosol]
   Genes: SPN7465_RS07705 or (SPN7465_RS07715 or SPN7465_RS03795) or (SPN7465_RS07710 or SPN7465_RS12450) or (SPN7465_RS12585 or SPN7465_RS03805 or SPN7465_RS05240 or SPN7465_RS01615 or SPN7465_RS08430 or SPN7465_RS07725)

56. Glycine betaine transport via ABC system (GLYBabc)
   ATP [cytosol] + glycine betaine [extracellular space] + H2O [cytosol] -> ADP [cytosol] + glycine betaine [cytosol] + H+ [cytosol] + phosphate [cytosol]
   Genes: SPN7465_RS07570 or SPN7465_RS07565

57. Gly-Cys ABC transporter (GLYCYSabc)
   ATP [cytosol] + Gly-Cys [extracellular space] + H2O [cytosol] -> ADP [cytosol] + Gly-Cys [cytosol] + H+ [cytosol] + phosphate [cytosol]
   Genes: SPN7465_RS07705 or (SPN7465_RS03795 or SPN7465_RS07715) or (SPN7465_RS12450 or SPN7465_RS07710) or (SPN7465_RS07725 or SPN7465_RS03805 or SPN7465_RS01615 or SPN7465_RS08430 or SPN7465_RS05240 or SPN7465_RS12585)

58. Glycerol Transport via Channel (GLYCt)
   Glycerol [cytosol] <-> Glycerol [extracellular space]
   Genes: SPN7465_RS07995

59. Glycyl-L-glutamine transport via ABC system (GLYGLNabc)
   ATP [cytosol] + Glycyl-L-glutamine [extracellular space] + H2O [cytosol] -> ADP [cytosol] + Glycyl-L-glutamine [cytosol] + H+ [cytosol] + phosphate [cytosol]
   Genes: SPN7465_RS07705 or (SPN7465_RS07715 or SPN7465_RS03795) or (SPN7465_RS07710 or SPN7465_RS12450) or (SPN7465_RS03805 or SPN7465_RS01615 or SPN7465_RS08430 or SPN7465_RS05240 or SPN7465_RS07725 or SPN7465_RS12585)

60. Glycyl-L-glutamate transport via ABC system (GLYGLUabc)
   ATP [cytosol] + Glycyl-L-glutamate [extracellular space] + H2O [cytosol] -> ADP [cytosol] + Glycyl-L-glutamate [cytosol] + H+ [cytosol] + phosphate [cytosol]
   Genes: SPN7465_RS07705 or (SPN7465_RS03795 or SPN7465_RS07715) or (SPN7465_RS07710 or SPN7465_RS12450) or (SPN7465_RS08430 or SPN7465_RS01615 or SPN7465_RS05240 or SPN7465_RS03805 or SPN7465_RS07725 or SPN7465_RS12585)

61. Transport of Glycylleucine by the Apical Pept1 Amino Acid Transporters (GLYLEUPEPT1tc)
   Glycylleucine [extracellular space] + H+ [extracellular space] -> Glycylleucine [cytosol] + H+ [cytosol]
   Genes: SPN7465_RS07705 or (SPN7465_RS07715 or SPN7465_RS03795) or (SPN7465_RS07710 or SPN7465_RS12450) or (SPN7465_RS12585 or SPN7465_RS07725 or SPN7465_RS03805 or SPN7465_RS01615 or SPN7465_RS08430 or SPN7465_RS05240)

62. Glycyl-L-methionine transport via ABC system (GLYMETabc)
   ATP [cytosol] + Glycyl-L-methionine [extracellular space] + H2O [cytosol] -> ADP [cytosol] + Glycyl-L-methionine [cytosol] + H+ [cytosol] + phosphate [cytosol]
   Genes: SPN7465_RS07705 or (SPN7465_RS07715 or SPN7465_RS03795) or (SPN7465_RS07710 or SPN7465_RS12450) or (SPN7465_RS03805 or SPN7465_RS08430 or SPN7465_RS01615 or SPN7465_RS05240 or SPN7465_RS07725 or SPN7465_RS12585)

63. Glycyl-L-phenylalanine transport via ABC system (GLYPHEabc)
   ATP [cytosol] + Glycylphenylalanine [extracellular space] + H2O [cytosol] -> ADP [cytosol] + Glycylphenylalanine [cytosol] + H+ [cytosol] + phosphate [cytosol]
   Genes: SPN7465_RS07705 or (SPN7465_RS03795 or SPN7465_RS07715) or (SPN7465_RS12450 or SPN7465_RS07710) or (SPN7465_RS07725 or SPN7465_RS03805 or SPN7465_RS05240 or SPN7465_RS01615 or SPN7465_RS08430 or SPN7465_RS12585)

64. Glycyl-L-proline transport via ABC system (GLYPROabc)
   ATP [cytosol] + Glycylproline [extracellular space] + H2O [cytosol] -> ADP [cytosol] + Glycylproline [cytosol] + H+ [cytosol] + phosphate [cytosol]
   Genes: SPN7465_RS07705 or (SPN7465_RS03795 or SPN7465_RS07715) or (SPN7465_RS12450 or SPN7465_RS07710) or (SPN7465_RS05240 or SPN7465_RS01615 or SPN7465_RS08430 or SPN7465_RS03805 or SPN7465_RS07725 or SPN7465_RS12585)

65. Glycyl-L-tyrosine transport via ABC system (GLYTYRabc)
   ATP [cytosol] + Glycyl-L-tyrosine [extracellular space] + H2O [cytosol] -> ADP [cytosol] + Glycyl-L-tyrosine [cytosol] + H+ [cytosol] + phosphate [cytosol]
   Genes: SPN7465_RS07705 or (SPN7465_RS07715 or SPN7465_RS03795) or (SPN7465_RS07710 or SPN7465_RS12450) or (SPN7465_RS12585 or SPN7465_RS08430 or SPN7465_RS01615 or SPN7465_RS05240 or SPN7465_RS03805 or SPN7465_RS07725)

66. H2O Transport via Diffusion (H2Ot)
   H2O [extracellular space] <-> H2O [cytosol]

67. h2s transport (diffusion) (H2St)
   Hydrogen sulfide [extracellular space] <-> Hydrogen sulfide [cytosol]

68. Heme transport via ABC system (HEMEti), EC 3.6.3.41
   ATP [cytosol] + H2O [cytosol] + Protoheme [extracellular space] -> ADP [cytosol] + H+ [cytosol] + Protoheme [cytosol] + phosphate [cytosol]

69. Mercury (Hg+2) ABC transporter (HG2abc)
   ATP [cytosol] + H2O [cytosol] + Hg2+ [cytosol] -> ADP [cytosol] + H+ [cytosol] + Hg2+ [extracellular space] + phosphate [cytosol]
   Genes: SPN7465_RS09770 or SPN7465_RS00995

70. L-histidine reversible transport via proton symport (HISt2r)
   H+ [extracellular space] + L-histidine [extracellular space] <-> H+ [cytosol] + L-histidine [cytosol]

71. Hydroxymethylpyrimidine transport via ABC (HMPyrABC)
   4-Amino-5-hydroxymethyl-2-methylpyrimidine [extracellular space] + ATP [cytosol] + H2O [cytosol] -> 4-Amino-5-hydroxymethyl-2-methylpyrimidine [cytosol] + ADP [cytosol] + H+ [cytosol] + phosphate [cytosol]
   Genes: 869313.3.191_26.peg or 869313.3.192_29.peg or 869313.3.193_28.peg

72. L-isoleucine transport via ABC system (ILEabc)
   ATP [cytosol] + H2O [cytosol] + L-isoleucine [extracellular space] -> ADP [cytosol] + H+ [cytosol] + L-isoleucine [cytosol] + phosphate [cytosol]
   Genes: 869313.3.218_22.peg or 869313.3.220_23.peg or 869313.3.221_26.peg or 869313.3.222_25.peg or 869313.3.223_24.peg

73. L-isoleucine reversible transport via proton symport (ILEt2r)
   H+ [extracellular space] + L-isoleucine [extracellular space] <-> H+ [cytosol] + L-isoleucine [cytosol]
   Genes: SPN7465_RS00535

74. Transport of L-Isoleucine  via Sodium Symport (ILEt4)
   L-isoleucine [extracellular space] + Sodium [extracellular space] -> L-isoleucine [cytosol] + Sodium [cytosol]
   Genes: 869313.3.107_27.peg

75. Inulin import through ABC transport system (INULINabc)
   ATP [cytosol] + H2O [cytosol] + Chicory inulin [extracellular space] -> ADP [cytosol] + H+ [cytosol] + Chicory inulin [cytosol] + phosphate [cytosol]

76. Lactose transport via PEP:Pyr PTS (LACpts), EC 2.8.3.1
   Lactose [extracellular space] + Phosphoenolpyruvate [cytosol] -> Lactose 6-phosphate [cytosol] + Pyruvate [cytosol]
   Genes: (SPN7465_RS02795 or SPN7465_RS04775) or (SPN7465_RS04785 or SPN7465_RS02790) or (SPN7465_RS04775 or SPN7465_RS02795)

77. L-leucine transport via ABC system (LEUabc)
   ATP [cytosol] + H2O [cytosol] + L-leucine [extracellular space] -> ADP [cytosol] + H+ [cytosol] + L-leucine [cytosol] + phosphate [cytosol]
   Genes: 869313.3.218_22.peg or 869313.3.220_23.peg or 869313.3.221_26.peg or 869313.3.222_25.peg or 869313.3.223_24.peg

78. L-leucine reversible transport via proton symport (LEUt2r)
   H+ [extracellular space] + L-leucine [extracellular space] <-> H+ [cytosol] + L-leucine [cytosol]
   Genes: SPN7465_RS00535

79. Transport of L-Leucine via Sodium Symport (LEUt4)
   L-leucine [extracellular space] + Sodium [extracellular space] -> L-leucine [cytosol] + Sodium [cytosol]
   Genes: 869313.3.107_27.peg

80. L-lysine reversible transport via proton symport (LYSt2r)
   H+ [extracellular space] + L-lysine [extracellular space] <-> H+ [cytosol] + L-lysine [cytosol]
   Genes: 869313.3.996_23.peg

81. L-Lactate Reversible Transport via Proton Symport (L_LACt2r)
   H+ [extracellular space] + L-lactate [extracellular space] <-> H+ [cytosol] + L-lactate [cytosol]

82. maltohexaose transport via ABC system (MALTHXabc)
   ATP [cytosol] + H2O [cytosol] + Maltohexaose [extracellular space] -> ADP [cytosol] + H+ [cytosol] + Maltohexaose [cytosol] + phosphate [cytosol]
   Genes: SPN7465_RS09820 or SPN7465_RS09825 or SPN7465_RS09815

83. Maltotriose transport via ABC system (MALTTRabc), EC 3.6.3
   ATP [cytosol] + H2O [cytosol] + maltotriose [extracellular space] -> ADP [cytosol] + H+ [cytosol] + maltotriose [cytosol] + phosphate [cytosol]
   Genes: SPN7465_RS09825 and unknown gene and SPN7465_RS09815 and SPN7465_RS09820

84. maltose transport via ABC system (MALTabc), EC 3.6.3.19
   ATP [cytosol] + H2O [cytosol] + Maltose [extracellular space] -> ADP [cytosol] + H+ [cytosol] + Maltose [cytosol] + phosphate [cytosol]
   Genes: (SPN7465_RS07750 and (SPN7465_RS07220 or SPN7465_RS07740 or SPN7465_RS07895) and (SPN7465_RS07745 or SPN7465_RS06505)) or SPN7465_RS08690 or (SPN7465_RS09820 and SPN7465_RS09815 and SPN7465_RS09825)

85. maltose transport via PEP:Pyr PTS (MALTpts)
   Maltose [extracellular space] + Phosphoenolpyruvate [cytosol] -> Maltose 6-phosphate [cytosol] + Pyruvate [cytosol]
   Genes: unknown gene and SPN7465_RS02830 and SPN7465_RS01125 and SPN7465_RS01125

86. mannotriose transport via ABC transporter (MANTRabc)
   ATP [cytosol] + H2O [cytosol] + mannotriose (beta-1,4) [extracellular space] -> ADP [cytosol] + H+ [cytosol] + mannotriose (beta-1,4) [cytosol] + phosphate [cytosol]

87. D-mannose transport via PEP:Pyr PTS (MANpts)
   D-Mannose [extracellular space] + Phosphoenolpyruvate [cytosol] -> D-Mannose 6-phosphate [cytosol] + Pyruvate [cytosol]
   Genes: SPN7465_RS05550 or (SPN7465_RS05540 and unknown gene and SPN7465_RS02830 and SPN7465_RS05545 and SPN7465_RS05540)

88. L-methionyl-L-alanine transport via ABC system (METALAabc)
   ATP [cytosol] + H2O [cytosol] + L-methionyl-L-alanine [extracellular space] -> ADP [cytosol] + H+ [cytosol] + L-methionyl-L-alanine [cytosol] + phosphate [cytosol]
   Genes: SPN7465_RS07705 or (SPN7465_RS07715 or SPN7465_RS03795) or (SPN7465_RS12450 or SPN7465_RS07710) or (SPN7465_RS03805 or SPN7465_RS05240 or SPN7465_RS01615 or SPN7465_RS08430 or SPN7465_RS07725 or SPN7465_RS12585)

89. D-methionine transport via ABC system (METDabc)
   ATP [cytosol] + H2O [cytosol] + D-Methionine [extracellular space] -> ADP [cytosol] + H+ [cytosol] + D-Methionine [cytosol] + phosphate [cytosol]
   Genes: unknown gene and SPN7465_RS06115 and SPN7465_RS06130

90. L-methionine S-oxide transport via ABC system (METSOX1abc)
   ATP [cytosol] + H2O [cytosol] + L-Methionine Sulfoxide [extracellular space] -> ADP [cytosol] + H+ [cytosol] + L-Methionine Sulfoxide [cytosol] + phosphate [cytosol]
   Genes: SPN7465_RS06115 and unknown gene and SPN7465_RS06130

91. L-methionine R-oxide transport via ABC system (METSOX2abc)
   ATP [cytosol] + H2O [cytosol] + L-methionine-R-sulfoxide [extracellular space] -> ADP [cytosol] + H+ [cytosol] + L-methionine-R-sulfoxide [cytosol] + phosphate [cytosol]
   Genes: SPN7465_RS06130 and unknown gene and SPN7465_RS06115

92. L-methionine transport via ABC system (METabc)
   ATP [cytosol] + H2O [cytosol] + L-methionine [extracellular space] -> ADP [cytosol] + H+ [cytosol] + L-methionine [cytosol] + phosphate [cytosol]
   Genes: 869313.3.1252_24.peg or 869313.3.1557_23.peg or 869313.3.170_23.peg or 869313.3.1795_23.peg or 869313.3.968_28.peg or 869313.3.969_27.peg or 869313.3.971_26.peg

93. Menaquinone secretion (menaquinone 7) (MK7te)
   Menaquinone 7 [extracellular space] -> Menaquinone 7 [cytosol]

94. mannitol transport via PEP:Pyr PTS (MNLpts)
   D-Mannitol [extracellular space] + Phosphoenolpyruvate [cytosol] -> D-Mannitol 1-phosphate [cytosol] + Pyruvate [cytosol]
   Genes: unknown genes and SPN7465_RS02830

95. manganese transport via ABC system (MNabc), EC 3.6.3.35
   ATP [cytosol] + H2O [cytosol] + Mn2+ [extracellular space] -> ADP [cytosol] + H+ [cytosol] + Mn2+ [cytosol] + phosphate [cytosol]
   Genes: unknown gene and SPN7465_RS09530 and SPN7465_RS09540 and SPN7465_RS09535

96. Nicotinic acid transport in via ABC transporter (NACabc)
   ATP [cytosol] + H2O [cytosol] + Nicotinate [extracellular space] -> ADP [cytosol] + H+ [cytosol] + Nicotinate [cytosol] + phosphate [cytosol]
   Genes: 869313.3.691.peg

97. Sodium Proton Antiporter (H:Na Is 1:1) (NAt3_1)
   H+ [extracellular space] + Sodium [cytosol] <-> H+ [cytosol] + Sodium [extracellular space]
   Genes: SPN7465_RS00690 or (unknown gene and SPN7465_RS00690)

98. Nicotinamide transport by proton symport reversible (NCAMt2r)
   H+ [cytosol] + Nicotinamide [cytosol] <-> H+ [extracellular space] + Nicotinamide [extracellular space]

99. Transport of Ammonium ion (NH4tb), EC 3.2.1.18
   Ammonium [extracellular space] <-> Ammonium [cytosol]

100. NMN permease (NMNP)
   NMN [extracellular space] -> NMN [cytosol]
   Genes: 869313.3.1531_8.peg

101. O2 transport in via diffusion (O2t5i)
   O2 [extracellular space] -> O2 [cytosol]

102. Lead (Pb+2) ABC transporter (PBt)
   ATP [cytosol] + H2O [cytosol] + Lead [cytosol] -> ADP [cytosol] + H+ [cytosol] + Lead [extracellular space] + phosphate [cytosol]
   Genes: SPN7465_RS09770 or SPN7465_RS00995

103. phosphate transport via ABC system (PIabc), EC 3.6.3.27
   ATP [cytosol] + H2O [cytosol] + phosphate [extracellular space] -> ADP [cytosol] + H+ [cytosol] + 2 phosphate [cytosol]
   Genes: (SPN7465_RS04115 or SPN7465_RS09680) and (SPN7465_RS09690 or SPN7465_RS04105) and (SPN7465_RS04100 or SPN7465_RS09695 or SPN7465_RS04095) and (SPN7465_RS09685 or SPN7465_RS04110)

104. PIt7ir
   3 Sodium [extracellular space] + phosphate [extracellular space] -> 3 Sodium [cytosol] + phosphate [cytosol]
   Genes: SPN7465_RS04695

105. Pantothenate transport via ECF transporter (PNTOabc)
   ATP [cytosol] + H2O [cytosol] + (R)-Pantothenate [extracellular space] -> ADP [cytosol] + H+ [cytosol] + phosphate [cytosol] + (R)-Pantothenate [cytosol]

106. Pantothenate reversible transport via proton symport (PNTOt2)
   H+ [extracellular space] + (R)-Pantothenate [extracellular space] <-> H+ [cytosol] + (R)-Pantothenate [cytosol]

107. L-proline transport via ABC system (PROabc)
   ATP [cytosol] + H2O [cytosol] + L-proline [extracellular space] -> ADP [cytosol] + H+ [cytosol] + phosphate [cytosol] + L-proline [cytosol]
   Genes: SPN7465_RS07570 or SPN7465_RS07565

108. Putrescine-ABC transport (PTRCabc), EC 3.6.3.31
   ATP [cytosol] + H2O [cytosol] + Putrescine [extracellular space] -> ADP [cytosol] + H+ [cytosol] + phosphate [cytosol] + Putrescine [cytosol]
   Genes: unknown gene and SPN7465_RS04045 and SPN7465_RS04055 and SPN7465_RS04060 and SPN7465_RS04050 and unknown genes

109. Pyridoxine transport via ECF transporter (PYDXNabc)
   ATP [cytosol] + H2O [cytosol] + Pyridoxine [extracellular space] -> ADP [cytosol] + H+ [cytosol] + phosphate [cytosol] + Pyridoxine [cytosol]
   Genes: 869313.3.2109_18.peg

110. Ubiquinone-8 uptake via ABC transporter (Q8abc)
   ATP [cytosol] + H2O [cytosol] + Ubiquinone-8 [extracellular space] -> ADP [cytosol] + H+ [cytosol] + phosphate [cytosol] + Ubiquinone-8 [cytosol]

111. raffinose transport via ABC system (import) (RAFFabc)
   ATP [cytosol] + H2O [cytosol] + Raffinose [extracellular space] -> ADP [cytosol] + H+ [cytosol] + phosphate [cytosol] + Raffinose [cytosol]

112. riboflavin transport in via proton symport reversible (RIBFLVt2r)
   H+ [extracellular space] + Riboflavin [extracellular space] <-> H+ [cytosol] + Riboflavin [cytosol]
   Genes: SPN7465_RS04730

113. salicin transport via PEP:Pyr PTS (SALCpts)
   Phosphoenolpyruvate [cytosol] + Salicin [extracellular space] -> Pyruvate [cytosol] + Salicin 6-phosphate [cytosol]
   Genes: SPN7465_RS00305 and SPN7465_RS00305 and SPN7465_RS00305 and unknown gene and SPN7465_RS02830

114. D sorbitol transport via PEPPyr PTS (SBTpts)
   Phosphoenolpyruvate [cytosol] + D-glucitol [extracellular space] -> Pyruvate [cytosol] + D-Sorbitol 6-phosphate [cytosol]
   Genes: unknown genes and SPN7465_RS02830 and unknown gene

115. sulfate transport in via proton symport (SO4t2)
   H+ [extracellular space] + sulfate [extracellular space] <-> H+ [cytosol] + sulfate [cytosol]

116. spermidine transport via ABC system (SPMDabc), EC 3.6.3.31
   ATP [cytosol] + H2O [cytosol] + Spermidine [extracellular space] -> ADP [cytosol] + H+ [cytosol] + phosphate [cytosol] + Spermidine [cytosol]
   Genes: unknown gene and SPN7465_RS04050 and unknown genes and SPN7465_RS04045 and SPN7465_RS04055 and SPN7465_RS04060

117. stachyose transport via ABC system (import) (STYSabc)
   ATP [cytosol] + H2O [cytosol] + Stachyose [extracellular space] -> ADP [cytosol] + H+ [cytosol] + phosphate [cytosol] + Stachyose [cytosol]

118. Succinate transport via diffusion (SUCCt)
   Succinate [cytosol] <-> Succinate [extracellular space]

119. sucrose transport via PEP:Pyr PTS (SUCpts), EC 2.7.1.69
   Phosphoenolpyruvate [cytosol] + Sucrose [extracellular space] -> Pyruvate [cytosol] + Sucrose 6-phosphate [cytosol]
   Genes: SPN7465_RS10865 and SPN7465_RS02830 and unknown gene and SPN7465_RS10865

120. thiamine transport via ABC system (THMabc)
   ATP [cytosol] + H2O [cytosol] + Thiamin [extracellular space] -> ADP [cytosol] + H+ [cytosol] + phosphate [cytosol] + Thiamin [cytosol]
   Genes: 869313.3.1620_25.peg or 869313.3.1621_43.peg or 869313.3.1622_44.peg

121. L-threonine reversible transport via proton symport (THRt2r)
   H+ [extracellular space] + L-threonine [extracellular space] <-> H+ [cytosol] + L-threonine [cytosol]

122. Trimethylamine N-oxide transport via proton symport, reversible (TMAOt2r)
   H+ [extracellular space] + Trimethylamine N-oxide [extracellular space] <-> H+ [cytosol] + Trimethylamine N-oxide [cytosol]

123. Trimethylamine transport via proton symport, reversible (TMAt2r)
   H+ [extracellular space] + trimethylamine [extracellular space] <-> H+ [cytosol] + trimethylamine [cytosol]

124. trehalose transport via PEP:Pyr PTS (TREpts), EC 2.7.1.69
   Phosphoenolpyruvate [cytosol] + Trehalose [extracellular space] -> Pyruvate [cytosol] + alpha,alpha-Trehalose 6-phosphate [cytosol]
   Genes: SPN7465_RS07680 and SPN7465_RS07680 and unknown gene and SPN7465_RS02830

125. uracil transport in via proton symport (URAt2)
   H+ [extracellular space] + uracil [extracellular space] -> H+ [cytosol] + uracil [cytosol]
   Genes: SPN7465_RS03645

126. L-valine transport via ABC system (VALabc)
   ATP [cytosol] + H2O [cytosol] + L-valine [extracellular space] -> ADP [cytosol] + H+ [cytosol] + phosphate [cytosol] + L-valine [cytosol]
   Genes: 869313.3.218_22.peg or 869313.3.220_23.peg or 869313.3.221_26.peg or 869313.3.222_25.peg or 869313.3.223_24.peg

127. L-valine reversible transport via proton symport (VALt2r)
   H+ [extracellular space] + L-valine [extracellular space] <-> H+ [cytosol] + L-valine [cytosol]
   Genes: SPN7465_RS00535

128. L-Valine Transport in via Sodium Symport (VALt4)
   Sodium [extracellular space] + L-valine [extracellular space] -> Sodium [cytosol] + L-valine [cytosol]
   Genes: 869313.3.107_27.peg

129. xanthine transport in via proton symport (XANt2)
   H+ [extracellular space] + Xanthine [extracellular space] -> H+ [cytosol] + Xanthine [cytosol]
   Genes: 869313.3.1519.peg

130. D-xylose transport via ABC system (XYLabc)
   ATP [cytosol] + H2O [cytosol] + aldehydo-D-xylose [extracellular space] -> ADP [cytosol] + H+ [cytosol] + phosphate [cytosol] + aldehydo-D-xylose [cytosol]

131. Free Diffusion (r1421)
   formaldehyde [extracellular space] <-> formaldehyde [cytosol]

132. Major Facilitator(MFS) TCDB:2.A.1.14.6 (r2137)
   Chloride [extracellular space] <-> Chloride [cytosol]

133. 7-Aminoclonazepam transport, reversible, hypothetical reaction (t7ACZP)
   7-Aminoclonazepam [extracellular space] <-> 7-Aminoclonazepam [cytosol]

134. 7-Amino Nitrozepam transport, reversible, hypothetical reaction (tANZP)
   7-Amino Nitrozepam [extracellular space] <-> 7-Amino Nitrozepam [cytosol]

135. Chloramphenicol transport, reversible, hypothetical reaction (tCAP)
   Chloramphenicol [extracellular space] <-> Chloramphenicol [cytosol]

136. Clonazepam transport, reversible, hypothetical reaction (tCZP)
   Clonazepam [extracellular space] <-> Clonazepam [cytosol]

137. Nitrosochloramphenicol transport, reversible, hypothetical reaction (tNCAP)
   Nitrosochloramphenicol [extracellular space] <-> Nitrosochloramphenicol [cytosol]

138. Nitrazepam transport, reversible, hypothetical reaction (tNZP)
   Nitrazepam, Benzalin, Neozepam [extracellular space] <-> Nitrazepam, Benzalin, Neozepam [cytosol]

139. Copper transport via ABC system (Cuabc), EC 3.6.3.4
   ATP [cytosol] + Cu2+ [extracellular space] + H2O [cytosol] -> ADP [cytosol] + Cu2+ [cytosol] + H+ [cytosol] + phosphate [cytosol]
   Genes: SPN7465_RS00995 or SPN7465_RS09770

140. Copper export via ATPase (Cut1), EC 3.6.3, 3.6.3.4
   ATP [cytosol] + Cu2+ [cytosol] + H2O [cytosol] -> ADP [cytosol] + Cu2+ [extracellular space] + H+ [cytosol] + phosphate [cytosol]
   Genes: SPN7465_RS00995 or SPN7465_RS09770

141. magnesium transport via ABC system (MG2abc), EC 3.6.3.2
   ATP [cytosol] + H2O [cytosol] + magnesium [extracellular space] -> ADP [cytosol] + H+ [cytosol] + magnesium [cytosol] + phosphate [cytosol]

142. magnesium transport in/out via permease (no H+) (MGt5)
   magnesium [cytosol] <-> magnesium [extracellular space]
   Genes: SPN7465_RS06940